AGORA2 Enterococcus faecalis 182970: Pyruvate metabolism
Organism: Enterococcus faecalis 182970
20 reactions and 24 genes.

reaction | equation | compartment | EC | gene rule | PMID
ACALD: acetaldehyde dehydrogenase (acetylating) | Acetaldehyde + CoA + NAD+ <=> Acetyl-CoA + H+ + NADH | cytosol | 1.2.1.10 | Q9I_RS12125 or Q9I_RS04845 | -
ACCOACL: Acetyl-CoA:carbon-dioxide ligase (ADP-forming) | Acetyl-CoA + Carboxybiotin-carboxyl-carrier protein => Holocarboxylase (biotin covalent bound to Lys residue of apoC) + Malonyl-CoA | cytosol | 6.4.1.2 | Q9I_RS11000 and Q9I_RS10995 | -
POR4: Pyruvate-flavodoxin oxidoreductase (EC 1.2.7.-) | Acetyl-CoA + CO2 + Reduced ferredoxin <=> CoA + Oxidized ferredoxin + H+ + Pyruvate | cytosol | 1.2.7.1 | Q9I_RS08525 or Q9I_RS09775 | -
LDH_D: D-Lactate Dehydrogenase | D-lactate + NAD+ <=> H+ + NADH + Pyruvate | cytosol | 1.1.1.28 | Q9I_RS17835 | -
PFL: pyruvate formate lyase | CoA + Pyruvate => Acetyl-CoA + Formate | cytosol | 2.3.1.54 | Q9I_RS04900 or Q9I_RS04905 | -
PTAr: phosphotransacetylase | Acetyl-CoA + phosphate <=> Acetyl phosphate + CoA | cytosol | 2.3.1.8 | Q9I_RS11885 | -
ACKr: acetate kinase | Acetate + ATP <=> Acetyl phosphate + ADP | cytosol | 2.7.2.1 | Q9I_RS08235 | -
ALCD19: alcohol dehydrogenase (glycerol) | D-Glyceraldehyde + H+ + NADH <=> Glycerol + NAD+ | cytosol | 1.1.1.1 | Q9I_RS04800 or Q9I_RS12125 or Q9I_RS03625 | -
ALCD4: alcohol dehydrogenase (butanol) | butanol + NAD+ <=> Butanal + H+ + NADH | cytosol | 1.1.1.- | unknown gene and Q9I_RS17050 | -
DHAPT: Dihydroxyacetone phosphotransferase | glycerone + Phosphoenolpyruvate => Dihydroxyacetone phosphate + Pyruvate | cytosol | 2.7.1.121 | Q9I_RS05815 or Q9I_RS05815 or Q9I_RS05805 or Q9I_RS05810 | -
MGSA: Methylglyoxal Synthase | Dihydroxyacetone phosphate => methylglyoxal + phosphate | cytosol | 4.2.3.3 | Q9I_RS11935 | -
LGTHL: Lactoylglutathione Lyase | Reduced glutathione + methylglyoxal => (R)-S-lactoylglutathionate(1-) | cytosol | 4.4.1.5 | Q9I_RS06885 | -
GLYOX: Hydroxyacylglutathione Hydrolase | H2O + (R)-S-lactoylglutathionate(1-) => Reduced glutathione + H+ + D-lactate | cytosol | 3.1.2.6 | Q9I_RS09340 | -
D_LACD: D-Lactate dehydrogenase irreversible | 2 Ferricytochrome c + D-lactate => 2 Ferrocytochrome C + 2 H+ + Pyruvate | cytosol | 1.1.2.4, 1.1.2.5 | Q9I_RS17835 | -
LDH_D2: D-lactate dehydrogenase | D-lactate + Ubiquinone-8 => Pyruvate + Ubiquinol-8 | cytosol | 1.1.2.4 | Q9I_RS17835 | -
LCADi: Lactaldehyde Dehydrogenase | H2O + (S)-lactaldehyde + NAD+ => 2 H+ + L-lactate + NADH | cytosol | 1.2.1.22 | Q9I_RS17330 | -
L_LACD: L-Lactate dehydrogenase, irreversible | 2 Ferricytochrome c + L-lactate => 2 Ferrocytochrome C + 2 H+ + Pyruvate | cytosol | - | Q9I_RS17335 or Q9I_RS13305 | -
L_LACD2: L-Lactate dehydrogenase (ubiquinone) | L-lactate + Ubiquinone-8 => Pyruvate + Ubiquinol-8 | cytosol | 1.1.2.3 | Q9I_RS13305 or Q9I_RS17335 | -
L_LACD3: L-Lactate dehydrogenase (menaquinone) | L-lactate + Menaquinone 8 => Menaquinol 8 + Pyruvate | cytosol | 1.1.2.3 | Q9I_RS13305 or Q9I_RS17335 | -
ME2: Malic Enzyme (NADP) | L-malate + NADP+ => CO2 + NADPH + Pyruvate | cytosol | 1.1.1.40 | Q9I_RS06560 | -

Genes: Q9I_RS12125, Q9I_RS04845, Q9I_RS11000, Q9I_RS10995, Q9I_RS08235, Q9I_RS04800, Q9I_RS03625, Q9I_RS17050, Q9I_RS05815, Q9I_RS05805, Q9I_RS05810, Q9I_RS17835, Q9I_RS09340, Q9I_RS17330, Q9I_RS06885, Q9I_RS17335, Q9I_RS13305, Q9I_RS06560, Q9I_RS11935, Q9I_RS04900, Q9I_RS04905, Q9I_RS08525, Q9I_RS09775, Q9I_RS11885